One subsystem of Path2Models BMID000000142648, a genome-scale metabolic model of Fibrobacter succinogenes (strain ATCC 19169 / S85): 1 reaction and 2 genes.
The model assigns no subsystems; reactions are grouped by the KEGG pathway of their KEGG reaction, so a group may be only a fragment of its pathway. Arrows are two-way because the pipeline did not curate directions.

- H2O + UDP-D-glucose(2-) + 2 NAD(+) <-> 3 H(+) + 2 NADH(2-) + UDP-alpha-D-glucuronate(3-) in the intracellular. UDP-glucose:NAD+ 6-oxidoreductase (EC 1.1.1.22), encoded by FSU_1407 or FSU_1443. KEGG R00286.

Genes: FSU_1407, FSU_1443

Subsystem: Ascorbate and aldarate metabolism